Biosynthesis of steroids: Steroid synthesis in Phaeodactylum tricornutum CCAP 1055/1
Subsystem of BOFsensitivity_Pt (jdtibochab/sensitivityAnalysis), a genome-scale metabolic model of Phaeodactylum tricornutum CCAP 1055/1. It holds 13 reactions and 13 genes.

1. Presqualene-diphosphate synthase (PSPPS), EC 2.5.1.103, 2.5.1.21, 2.5.1.96
   2 Farnesyl diphosphate → Diphosphate + Presqualene diphosphate  (cytosol)
   Genes: Phatr3_EG02290

2. Squalene synthase (SS), EC 1.3.1.96, 2.5.1.21
   H+ + NADPH + Presqualene diphosphate → NADP+ + Diphosphate + Squalene  (cytosol)
   Genes: Phatr3_EG02290

3. Squalene monooxygenase (SMO), EC 1.14.13.132, 1.14.14.17, 1.14.99.7
   H+ + NADPH + O2 + Squalene → H2O + NADP+ + S Squalene 2 3 epoxide  (cytosol)
   Genes: PHATRDRAFT_49644

4. Cycloartenol synthase (CAS), EC 5.4.99.8
   S Squalene 2 3 epoxide ⇌ Cycloartenol  (cytosol)
   Genes: Phatr3_EG02293

5. Cycloartenol 24-C-methyltransferase (CYARTMT), EC 2.1.1.142, 2.1.1.41
   S-Adenosyl-L-methionine + Cycloartenol → H+ + S-Adenosyl-L-homocysteine + 24-Methylenecycloartanol  (cytosol)
   Genes: PHATRDRAFT_10824

6. Methylenecycloartenol oxidase (MCAO_c)
   3 H+ + 3 NADPH + 3 O2 + 24-Methylenecycloartanol → 4 H2O + 3 NADP+ + CO2 + Cycloeucalenol  (cytosol)
   Genes: PHATRDRAFT_10852 and PHATRDRAFT_48864 and PHATRDRAFT_12043

7. Cycloeucalenol cycloisomerase (CYEUOLCYCI), EC 5.5.1.9
   Cycloeucalenol ⇌ Obtusifoliol  (cytosol)
   Genes: PHATRDRAFT_49447

8. Obtusifoliol,NADPH:oxygen oxidoreductase (14-methyl cleaving) (OBFOOLOR), EC 1.14.13.70
   2 H+ + 3 NADPH + 3 O2 + Obtusifoliol → 4 H2O + 3 NADP+ + Formate + 4alpha-Methyl-5alpha-ergosta-8,14,24(28)-trien-3beta-ol  (cytosol)
   Genes: PHATRDRAFT_31339

9. 4alpha-methyl-5alpha-ergosta-8,14,24(28)-trien-3beta-ol reductase (MERGTROLR), EC 1.3.1.70
   H+ + NADPH + 4alpha-Methyl-5alpha-ergosta-8,14,24(28)-trien-3beta-ol ⇌ NADP+ + 4alpha-Methylfecosterol  (cytosol)
   Genes: PHATRDRAFT_48260

10. Episterol desaturase (EPISTLDS_c)
   H+ + NADPH + O2 + Episterol → 2 H2O + NADP+ + 5-Dehydroepisterol  (cytosol)
   Genes: PHATRDRAFT_14208

11. Dehydroepisterol desaturase (C-22 sterol desaturase) (DHEPSTRLDS_c)
   NADP+ + 5-Dehydroepisterol → H+ + NADPH + Ergosta 5 7 22 24 28 tetraen 3beta ol  (cytosol)
   Genes: PHATRDRAFT_51757

12. 5,7,22,24(28)-Ergostatetraenol reductase (delta24(24(1))-sterol reductase) (ERGSTOLR_c)
   H+ + NADPH + Ergosta 5 7 22 24 28 tetraen 3beta ol → NADP+ + Ergosterol  (cytosol)
   Genes: PHATRDRAFT_48260

13. Brassicasterol synthesis (BRASSSTRLS_c)
   H+ + NADPH + Ergosterol → NADP+ + Brassicasterol  (cytosol)
   Genes: PHATRDRAFT_30461 and PHATRDRAFT_51757

Genes: Phatr3_EG02293, PHATRDRAFT_49447, PHATRDRAFT_31339, Phatr3_EG02290, PHATRDRAFT_48260, PHATRDRAFT_49644, PHATRDRAFT_10824, PHATRDRAFT_10852, PHATRDRAFT_48864, PHATRDRAFT_12043, PHATRDRAFT_14208, PHATRDRAFT_51757, PHATRDRAFT_30461